One subsystem of AGORA2 Escherichia coli KTE156, a genome-scale metabolic model of Escherichia coli KTE156, version 2.01: 4 reactions and 6 genes.

reaction | equation | compartment | EC | gene rule | PMID
Adenine Phosphoribosyltransferase | Adenine + 5-Phospho-alpha-D-ribose 1-diphosphate → AMP + Diphosphate | cytosol | 2.4.2.7, 2.4.2.8 | WP_000127356.1 or A31A_RS17055 | -
Guanine Phosphoribosyltransferase | Guanine + 5-Phospho-alpha-D-ribose 1-diphosphate → GMP + Diphosphate | cytosol | 2.4.2.22, 2.4.2.7, 2.4.2.8 | A31A_RS18555 or A31A_RS17970 | -
Hypoxanthine Phosphoribosyltransferase (Hypoxanthine) | Hypoxanthine + 5-Phospho-alpha-D-ribose 1-diphosphate → IMP + Diphosphate | cytosol | 2.4.2.8 | A31A_RS18555 | -
uracil phosphoribosyltransferase | 5-Phospho-alpha-D-ribose 1-diphosphate + uracil → Diphosphate + UMP | cytosol | 2.4.2.9 | unknown gene and (WP_001295473.1 or A31A_RS07285) | -

Subsystem: Nucleotide salvage pathway